One subsystem of The Consensus Genome-Scale Metabolic Model of Yeast (hongzhonglu/Unified_Yeast_GEMs_Database), a genome-scale metabolic model of Saccharomyces cerevisiae S288C: 49 reactions and 48 genes.

- 4-(phosphonooxy)-L-threonine + H2O → 4-hydroxy-L-threonine + phosphate in the cytoplasm. 4-hydroxy-L-threonine synthase (EC 4.2.3.1), encoded by THR4.
- glyoxylate + L-alanine → L-glycine + pyruvate in the cytoplasm. alanine glyoxylate aminotransferase (EC 2.6.1.44), encoded by AGX1.
- L-serine + THF ⇌ 5,10-methylenetetrahydrofolate + H2O + L-glycine in the cytoplasm. glycine hydroxymethyltransferase (EC 2.1.2.1), encoded by SHM1.
- ATP + L-aspartate → 4-phospho-L-aspartate + ADP in the cytoplasm. aspartate kinase (EC 2.7.2.4), encoded by HOM3.
- 4-phospho-L-aspartate + H+ + NADPH → L-aspartate 4-semialdehyde + NADP(+) + phosphate in the cytoplasm. aspartate-semialdehyde dehydrogenase (EC 1.2.1.11), encoded by HOM2.
- H+ + L-aspartate 4-semialdehyde + NADH → L-homoserine + NAD in the cytoplasm. homoserine dehydrogenase (NADH) (EC 1.1.1.3), encoded by HOM6.
- ATP + L-homoserine → ADP + H+ + O-phospho-L-homoserine in the cytoplasm. homoserine kinase (EC 2.7.1.39), encoded by THR1.
- H2O + O-phospho-L-homoserine → L-threonine + phosphate in the cytoplasm. threonine synthase (EC 4.2.3.1), encoded by THR4.
- L-threonine → 2-oxobutanoate + ammonium in the cytoplasm. L-threonine deaminase (EC 4.3.1.17, 4.3.1.19), encoded by CHA1.
- L-threonine → acetaldehyde + L-glycine in the cytoplasm. threonine aldolase (EC 4.1.2.48), encoded by GLY1.
- H+ + L-aspartate 4-semialdehyde + NADPH → L-homoserine + NADP(+) in the cytoplasm. homoserine dehydrogenase (NADP) (EC 1.1.1.3), encoded by HOM6.
- L-allothreonine + NADP(+) ⇌ H+ + L-2-amino-3-oxobutanoate + NADPH in the cytoplasm. L-allo-threonine dehydrogenase (EC 1.1.1.381), encoded by ORA1 or yHMPu5000034902_Ogataea_minuta@Seq_2420 or yHMPu5000035274_Wickerhamomyces_alni@Seq_1038 or Wickerhamiella_domercqiae@Seq_1860.
- L-serine + NADP(+) → H+ + L-alpha-formylglycine + NADPH in the cytoplasm. L-serine dehydrogenase (EC 1.1.1.381), encoded by ORA1 or yHMPu5000034902_Ogataea_minuta@Seq_2420 or yHMPu5000035274_Wickerhamomyces_alni@Seq_1038 or Wickerhamiella_domercqiae@Seq_1860.
- 1,3-bisphospho-D-glycerate ⇌ 2,3-bisphospho-D-glyceric acid + H+ in the cytoplasm. diphosphoglyceromutase (EC 5.4.2.11), encoded by GPM1.
- L-serine + THF ⇌ 5,10-methylenetetrahydrofolate + H2O + L-glycine in the mitochondrion. glycine hydroxymethyltransferase (EC 2.1.2.1), encoded by SHM1.
- H+ + L-glycine + succinyl-CoA → 5-aminolevulinate + CO2 + CoA in the mitochondrion. 5-aminolevulinate synthase (EC 2.3.1.37), encoded by HEM1.
- L-glycine + NAD + THF → 5,10-methylenetetrahydrofolate + ammonium + CO2 + NADH in the mitochondrion. glycine cleavage system (EC 1.4.4.2, 1.8.1.4, 2.1.2.10), encoded by GCV3 and GCV1 and LPD1 and GCV2.
- H+ + L-glycine + lipoamide → CO2 + S(8)-aminomethyldihydrolipoamide in the mitochondrion. glycine-cleavage complex (lipoamide) (EC 1.4.4.2, 1.8.1.4, 2.1.2.10), encoded by GCV3 and GCV1 and LPD1 and GCV2.
- S(8)-aminomethyldihydrolipoamide + THF → 5,10-methylenetetrahydrofolate + ammonium + dihydrolipoamide in the mitochondrion. glycine-cleavage system (lipoamide) (EC 1.4.4.2, 1.8.1.4, 2.1.2.10), encoded by GCV3 and GCV1 and LPD1 and GCV2.
- dihydrolipoamide + NAD → H+ + lipoamide + NADH in the mitochondrion. glycine-cleavage complex (lipoamide) (EC 1.2.4.2, 1.4.4.2, 1.8.1.4, 2.1.2.10, 2.3.1.61), encoded by (GCV3 and GCV1 and LPD1 and GCV2) or (KGD2 and LPD1 and KGD1).
- 2-oxoglutarate + H+ + lipoamide → CO2 + S(8)-succinyldihydrolipoamide in the mitochondrion. oxoglutarate dehydrogenase (lipoamide) (EC 1.2.4.2, 1.8.1.4, 2.3.1.61), encoded by KGD2 and LPD1 and KGD1.
- CoA + S(8)-succinyldihydrolipoamide → dihydrolipoamide + succinyl-CoA in the mitochondrion. oxoglutarate dehydrogenase (dihydrolipoamide S-succinyltransferase) (EC 1.2.4.2, 1.8.1.4, 2.3.1.61), encoded by KGD2 and LPD1 and KGD1.
- H+ + L-glycine + lipoylprotein → CO2 + S(8)-aminomethyldihydrolipoylprotein in the mitochondrion. glycine-cleavage complex (lipoylprotein) (EC 1.4.4.2, 1.8.1.4, 2.1.2.10), encoded by GCV3 and GCV1 and LPD1 and GCV2.
- S(8)-aminomethyldihydrolipoylprotein + THF → 5,10-methylenetetrahydrofolate + ammonium + dihydrolipoylprotein in the mitochondrion. glycine-cleavage complex (lipoylprotein) (EC 1.4.4.2, 1.8.1.4, 2.1.2.10), encoded by GCV3 and GCV1 and LPD1 and GCV2.
- dihydrolipoylprotein + NAD → H+ + lipoylprotein + NADH in the mitochondrion. glycine-cleavage complex (lipoylprotein) (EC 1.4.4.2, 1.8.1.4, 2.1.2.10), encoded by GCV3 and GCV1 and LPD1 and GCV2.
- L-allothreonine → acetaldehyde + L-glycine in the cytoplasm. L-allo-threonine aldolase (EC 4.1.2.48), encoded by GLY1.
- L-threonine → 2-oxobutanoate + ammonium in the mitochondrion. L-threonine deaminase (EC 4.3.1.19), encoded by ILV1.
- CoA + NAD + pyruvate → acetyl-CoA + CO2 + NADH in the mitochondrion. pyruvate dehydrogenase (EC 1.2.4.1, 1.8.1.4, 2.3.1.12), encoded by PDB1 and PDA1 and LPD1 and PDX1 and LAT1.
- 5,10-methenyl-THF + H2O → 5-formyltetrahydrofolic acid + H+ in the mitochondrion. tetrahydrofolate aminomethyltransferase (EC 1.4.4.2, 1.8.1.4, 2.1.2.10), encoded by GCV3 and GCV1 and LPD1 and GCV2.
- sedoheptulose 1,7-bisphosphate → phosphate + sedoheptulose 7-phosphate in the cytoplasm. sedoheptulose bisphosphatase (EC 3.1.3.37), encoded by SHB17.
- CDP-diacylglycerol (1-16:0, 2-16:1) + L-serine → H+ + CMP + phosphatidyl-L-serine (1-16:0, 2-16:1) in the endoplasmic reticulum membrane. PS synthase (1-16:0, 2-16:1), ER membrane (EC 2.7.8.8), encoded by CHO1.
- CDP-diacylglycerol (1-16:1, 2-16:1) + L-serine → H+ + CMP + phosphatidyl-L-serine (1-16:1, 2-16:1) in the endoplasmic reticulum membrane. PS synthase (1-16:1, 2-16:1), ER membrane (EC 2.7.8.8), encoded by CHO1.
- CDP-diacylglycerol (1-18:0, 2-16:1) + L-serine → H+ + CMP + phosphatidyl-L-serine (1-18:0, 2-16:1) in the endoplasmic reticulum membrane. PS synthase (1-18:0, 2-16:1), ER membrane (EC 2.7.8.8), encoded by CHO1.
- CDP-diacylglycerol (1-18:1, 2-16:1) + L-serine → H+ + CMP + phosphatidyl-L-serine (1-18:1, 2-16:1) in the endoplasmic reticulum membrane. PS synthase (1-18:1, 2-16:1), ER membrane (EC 2.7.8.8), encoded by CHO1.
- CDP-diacylglycerol (1-16:0, 2-18:1) + L-serine → H+ + CMP + phosphatidyl-L-serine (1-16:0, 2-18:1) in the endoplasmic reticulum membrane. PS synthase (1-16:0, 2-18:1), ER membrane (EC 2.7.8.8), encoded by CHO1.
- CDP-diacylglycerol (1-16:1, 2-18:1) + L-serine → H+ + CMP + phosphatidyl-L-serine (1-16:1, 2-18:1) in the endoplasmic reticulum membrane. PS synthase (1-16:1, 2-18:1), ER membrane (EC 2.7.8.8), encoded by CHO1.
- CDP-diacylglycerol (1-18:0, 2-18:1) + L-serine → H+ + CMP + phosphatidyl-L-serine (1-18:0, 2-18:1) in the endoplasmic reticulum membrane. PS synthase (1-18:0, 2-18:1), ER membrane (EC 2.7.8.8), encoded by CHO1.
- CDP-diacylglycerol (1-18:1, 2-18:1) + L-serine → H+ + CMP + phosphatidyl-L-serine (1-18:1, 2-18:1) in the endoplasmic reticulum membrane. PS synthase (1-18:1, 2-18:1), ER membrane (EC 2.7.8.8), encoded by CHO1.
- ATP + D-Glycerate → 2-phospho-D-glyceric acid + ADP + H+ in the cytoplasm. ATP:(R)-glycerate 2-phosphotransferase (EC 2.7.1.165, 2.7.1.31), encoded by Coccidioides_immitis@Seq_3526.
- 3-phosphonato-D-glycerate(3-) ⇌ 2-phospho-D-glyceric acid in the cytoplasm. phosphoglycerate mutase (EC 5.4.2.11), encoded by YOR283W or GPM1.
- 2-phospho-D-glyceric acid ⇌ 3-phosphonato-D-glycerate(3-) in the cytoplasm. "D-phosphoglycerate 2,3-phosphomutase" (EC 5.4.2.1, 5.4.2.11, 5.4.2.12), encoded by Lipomyces_starkeyi@Seq_2577.
- 3-phosphonato-D-glycerate(3-) + NAD → 3-phospho-hydroxypyruvate + H+ + NADH in the cytoplasm. phosphoglycerate dehydrogenase (EC 1.1.1.399, 1.1.1.95), encoded by SER33 or Metschnikowia_hawaiiensis@Seq_593 or Coccidioides_immitis@Seq_418 or yHAB155_Kazachstania_spencerorum@Seq_2282 or yHMPu5000034952_Citeromyces_siamensis@Seq_2485 or Metschnikowia_hawaiiensis@Seq_5071 or yHMPu5000034625_Pichia_kudriavzevii@Seq_4487 or yHMPu5000035695_Hanseniaspora_pseudoguilliermondii@Seq_2158 or yHMPu5000035274_Wickerhamomyces_alni@Seq_5055 or Metschnikowia_borealis@Seq_1508 or Metschnikowia_borealis@Seq_268.
- 3-phospho-hydroxypyruvate + L-glutamate → 2-oxoglutarate + 3-phospho-serine in the cytoplasm. phosphoserine transaminase (EC 2.6.1.52), encoded by SER1.
- 3-phospho-serine + H2O → L-serine + phosphate in the cytoplasm. phosphoserine phosphatase (L-serine) (EC 3.1.3.3), encoded by SER2.
- L-homocysteine + L-serine → H2O + L-cystathionine in the cytoplasm. cystathionine beta-synthase (EC 4.2.1.22), encoded by CYS4.
- H2O + L-cystathionine → 2-oxobutanoate + ammonium + L-cysteine in the cytoplasm. cystathionine g-lyase (EC 4.4.1.1), encoded by CYS3.
- L-cysteine + O-succinyl-L-homoserine ⇌ H+ + L-cystathionine + succinate in the cytoplasm. O-succinylhomoserine lyase (L-cysteine) (EC 4.4.1.1), encoded by YML082W or CYS3.
- L-serine → ammonium + pyruvate in the cytoplasm. L-serine deaminase (EC 4.3.1.17, 4.3.1.19), encoded by CHA1.
- 1-C-(indol-3-yl)glycerol 3-phosphate + L-serine → glyceraldehyde 3-phosphate + H2O + L-tryptophan in the cytoplasm. tryptophan synthase (indoleglycerol phosphate) (EC 4.2.1.20), encoded by TRP5.

Genes: THR4, HEM1, AGX1, HOM3, HOM2, CYS4, CYS3, GPM1, GCV3, GCV1, LPD1, GCV2, SHM1, KGD2, KGD1, HOM6, THR1, GLY1, ORA1, yHMPu5000034902_Ogataea_minuta@Seq_2420, yHMPu5000035274_Wickerhamomyces_alni@Seq_1038, Wickerhamiella_domercqiae@Seq_1860, CHA1, ILV1, YML082W, SER33, Metschnikowia_hawaiiensis@Seq_593, Coccidioides_immitis@Seq_418, yHAB155_Kazachstania_spencerorum@Seq_2282, yHMPu5000034952_Citeromyces_siamensis@Seq_2485, Metschnikowia_hawaiiensis@Seq_5071, yHMPu5000034625_Pichia_kudriavzevii@Seq_4487, yHMPu5000035695_Hanseniaspora_pseudoguilliermondii@Seq_2158, yHMPu5000035274_Wickerhamomyces_alni@Seq_5055, Metschnikowia_borealis@Seq_1508, Metschnikowia_borealis@Seq_268, YOR283W, SER2, SER1, PDB1, PDA1, PDX1, LAT1, TRP5, SHB17, CHO1, Coccidioides_immitis@Seq_3526, Lipomyces_starkeyi@Seq_2577

Subsystem: Glycine, serine and threonine metabolism